ecModel_batch (SysBioChalmers/EnzymeConstrained_humanModels): Arachidonic acid metabolism (part 1 of 7)
Organism: Homo sapiens
1426 reactions and 104 genes.

1. (arm) (arm_HMR_0931)
   arachidonate + H+ + NADPH + O2 -> pmet_HMR_0931  (cytosol)
   Genes: CYP3A43 or CYP2D6 or CYP3A5 or CYP2C18 or CYP2E1 or CYP2J2 or CYP19A1 or CYP1B1 or CYP2C9 or CYP2C8 or CYP1A1 or CYP1A2 or CYP4B1 or CYP2U1 or CYP3A4 or CYP3A7 or CYP2C19 or CYP2S1 or CYP4F11 or CYP4Z1 or CYP4F12 or CYP4X1 or CYP4F8 or CYP2B6 or CYP2F1 or CYP2A13 or CYP2A7 or CYP2A6

2. (No1) (HMR_0931No1)
   2.1786e-05 prot_Q9HB55 [extracellular] + pmet_HMR_0931 [cytosol] -> 7-HETE [cytosol] + H2O [cytosol] + NADP+ [cytosol]
   Genes: CYP3A43

3. (No2) (HMR_0931No2)
   2.1786e-05 prot_P10635 [extracellular] + pmet_HMR_0931 [cytosol] -> 7-HETE [cytosol] + H2O [cytosol] + NADP+ [cytosol]
   Genes: CYP2D6

4. (No3) (HMR_0931No3)
   2.1786e-05 prot_P20815 [extracellular] + pmet_HMR_0931 [cytosol] -> 7-HETE [cytosol] + H2O [cytosol] + NADP+ [cytosol]
   Genes: CYP3A5

5. (No4) (HMR_0931No4)
   2.1786e-05 prot_P33260 [extracellular] + pmet_HMR_0931 [cytosol] -> 7-HETE [cytosol] + H2O [cytosol] + NADP+ [cytosol]
   Genes: CYP2C18

6. (No5) (HMR_0931No5)
   1.177e-05 prot_P05181 [extracellular] + pmet_HMR_0931 [cytosol] -> 7-HETE [cytosol] + H2O [cytosol] + NADP+ [cytosol]
   Genes: CYP2E1

7. (No6) (HMR_0931No6)
   2.1786e-05 prot_P51589 [extracellular] + pmet_HMR_0931 [cytosol] -> 7-HETE [cytosol] + H2O [cytosol] + NADP+ [cytosol]
   Genes: CYP2J2

8. (No7) (HMR_0931No7)
   5.3163e-06 prot_P11511 [extracellular] + pmet_HMR_0931 [cytosol] -> 7-HETE [cytosol] + H2O [cytosol] + NADP+ [cytosol]
   Genes: CYP19A1

9. (No8) (HMR_0931No8)
   2.1786e-05 prot_Q16678 [extracellular] + pmet_HMR_0931 [cytosol] -> 7-HETE [cytosol] + H2O [cytosol] + NADP+ [cytosol]
   Genes: CYP1B1

10. (No9) (HMR_0931No9)
   1.177e-05 prot_P11712 [extracellular] + pmet_HMR_0931 [cytosol] -> 7-HETE [cytosol] + H2O [cytosol] + NADP+ [cytosol]
   Genes: CYP2C9

11. (No10) (HMR_0931No10)
   2.1786e-05 prot_P10632 [extracellular] + pmet_HMR_0931 [cytosol] -> 7-HETE [cytosol] + H2O [cytosol] + NADP+ [cytosol]
   Genes: CYP2C8

12. (No11) (HMR_0931No11)
   2.1786e-05 prot_P04798 [extracellular] + pmet_HMR_0931 [cytosol] -> 7-HETE [cytosol] + H2O [cytosol] + NADP+ [cytosol]
   Genes: CYP1A1

13. (No12) (HMR_0931No12)
   2.1786e-05 prot_P05177 [extracellular] + pmet_HMR_0931 [cytosol] -> 7-HETE [cytosol] + H2O [cytosol] + NADP+ [cytosol]
   Genes: CYP1A2

14. (No13) (HMR_0931No13)
   2.1786e-05 prot_P13584 [extracellular] + pmet_HMR_0931 [cytosol] -> 7-HETE [cytosol] + H2O [cytosol] + NADP+ [cytosol]
   Genes: CYP4B1

15. (No14) (HMR_0931No14)
   2.1786e-05 prot_Q7Z449 [extracellular] + pmet_HMR_0931 [cytosol] -> 7-HETE [cytosol] + H2O [cytosol] + NADP+ [cytosol]
   Genes: CYP2U1

16. (No15) (HMR_0931No15)
   2.1786e-05 prot_P08684 [extracellular] + pmet_HMR_0931 [cytosol] -> 7-HETE [cytosol] + H2O [cytosol] + NADP+ [cytosol]
   Genes: CYP3A4

17. (No16) (HMR_0931No16)
   2.1786e-05 prot_P24462 [extracellular] + pmet_HMR_0931 [cytosol] -> 7-HETE [cytosol] + H2O [cytosol] + NADP+ [cytosol]
   Genes: CYP3A7

18. (No17) (HMR_0931No17)
   1.177e-05 prot_P33261 [extracellular] + pmet_HMR_0931 [cytosol] -> 7-HETE [cytosol] + H2O [cytosol] + NADP+ [cytosol]
   Genes: CYP2C19

19. (No18) (HMR_0931No18)
   2.1786e-05 prot_Q96SQ9 [extracellular] + pmet_HMR_0931 [cytosol] -> 7-HETE [cytosol] + H2O [cytosol] + NADP+ [cytosol]
   Genes: CYP2S1

20. (No19) (HMR_0931No19)
   0.0006065 prot_Q9HBI6 [extracellular] + pmet_HMR_0931 [cytosol] -> 7-HETE [cytosol] + H2O [cytosol] + NADP+ [cytosol]
   Genes: CYP4F11

21. (No20) (HMR_0931No20)
   2.1786e-05 prot_Q86W10 [extracellular] + pmet_HMR_0931 [cytosol] -> 7-HETE [cytosol] + H2O [cytosol] + NADP+ [cytosol]
   Genes: CYP4Z1

22. (No21) (HMR_0931No21)
   2.1786e-05 prot_Q9HCS2 [extracellular] + pmet_HMR_0931 [cytosol] -> 7-HETE [cytosol] + H2O [cytosol] + NADP+ [cytosol]
   Genes: CYP4F12

23. (No22) (HMR_0931No22)
   2.1786e-05 prot_Q8N118 [extracellular] + pmet_HMR_0931 [cytosol] -> 7-HETE [cytosol] + H2O [cytosol] + NADP+ [cytosol]
   Genes: CYP4X1

24. (No23) (HMR_0931No23)
   2.1786e-05 prot_P98187 [extracellular] + pmet_HMR_0931 [cytosol] -> 7-HETE [cytosol] + H2O [cytosol] + NADP+ [cytosol]
   Genes: CYP4F8

25. (No24) (HMR_0931No24)
   1.177e-05 prot_P20813 [extracellular] + pmet_HMR_0931 [cytosol] -> 7-HETE [cytosol] + H2O [cytosol] + NADP+ [cytosol]
   Genes: CYP2B6

26. (No25) (HMR_0931No25)
   2.1786e-05 prot_P24903 [extracellular] + pmet_HMR_0931 [cytosol] -> 7-HETE [cytosol] + H2O [cytosol] + NADP+ [cytosol]
   Genes: CYP2F1

27. (No26) (HMR_0931No26)
   2.1786e-05 prot_Q16696 [extracellular] + pmet_HMR_0931 [cytosol] -> 7-HETE [cytosol] + H2O [cytosol] + NADP+ [cytosol]
   Genes: CYP2A13

28. (No27) (HMR_0931No27)
   2.1786e-05 prot_P20853 [extracellular] + pmet_HMR_0931 [cytosol] -> 7-HETE [cytosol] + H2O [cytosol] + NADP+ [cytosol]
   Genes: CYP2A7

29. (No28) (HMR_0931No28)
   1.177e-05 prot_P11509 [extracellular] + pmet_HMR_0931 [cytosol] -> 7-HETE [cytosol] + H2O [cytosol] + NADP+ [cytosol]
   Genes: CYP2A6

30. (arm) (arm_HMR_0932)
   arachidonate + H+ + NADPH + O2 -> pmet_HMR_0932  (cytosol)
   Genes: CYP3A43 or CYP2D6 or CYP3A5 or CYP2C18 or CYP2E1 or CYP2J2 or CYP19A1 or CYP1B1 or CYP2C9 or CYP2C8 or CYP1A1 or CYP1A2 or CYP4B1 or CYP2U1 or CYP3A4 or CYP3A7 or CYP2C19 or CYP2S1 or CYP4F11 or CYP4Z1 or CYP4F12 or CYP4X1 or CYP4F8 or CYP2B6 or CYP2F1 or CYP2A13 or CYP2A7 or CYP2A6

31. (No1) (HMR_0932No1)
   2.1786e-05 prot_Q9HB55 [extracellular] + pmet_HMR_0932 [cytosol] -> 8-HETE [cytosol] + H2O [cytosol] + NADP+ [cytosol]
   Genes: CYP3A43

32. (No2) (HMR_0932No2)
   2.1786e-05 prot_P10635 [extracellular] + pmet_HMR_0932 [cytosol] -> 8-HETE [cytosol] + H2O [cytosol] + NADP+ [cytosol]
   Genes: CYP2D6

33. (No3) (HMR_0932No3)
   2.1786e-05 prot_P20815 [extracellular] + pmet_HMR_0932 [cytosol] -> 8-HETE [cytosol] + H2O [cytosol] + NADP+ [cytosol]
   Genes: CYP3A5

34. (No4) (HMR_0932No4)
   2.1786e-05 prot_P33260 [extracellular] + pmet_HMR_0932 [cytosol] -> 8-HETE [cytosol] + H2O [cytosol] + NADP+ [cytosol]
   Genes: CYP2C18

35. (No5) (HMR_0932No5)
   1.177e-05 prot_P05181 [extracellular] + pmet_HMR_0932 [cytosol] -> 8-HETE [cytosol] + H2O [cytosol] + NADP+ [cytosol]
   Genes: CYP2E1

36. (No6) (HMR_0932No6)
   2.1786e-05 prot_P51589 [extracellular] + pmet_HMR_0932 [cytosol] -> 8-HETE [cytosol] + H2O [cytosol] + NADP+ [cytosol]
   Genes: CYP2J2

37. (No7) (HMR_0932No7)
   5.3163e-06 prot_P11511 [extracellular] + pmet_HMR_0932 [cytosol] -> 8-HETE [cytosol] + H2O [cytosol] + NADP+ [cytosol]
   Genes: CYP19A1

38. (No8) (HMR_0932No8)
   2.1786e-05 prot_Q16678 [extracellular] + pmet_HMR_0932 [cytosol] -> 8-HETE [cytosol] + H2O [cytosol] + NADP+ [cytosol]
   Genes: CYP1B1

39. (No9) (HMR_0932No9)
   1.177e-05 prot_P11712 [extracellular] + pmet_HMR_0932 [cytosol] -> 8-HETE [cytosol] + H2O [cytosol] + NADP+ [cytosol]
   Genes: CYP2C9

40. (No10) (HMR_0932No10)
   2.1786e-05 prot_P10632 [extracellular] + pmet_HMR_0932 [cytosol] -> 8-HETE [cytosol] + H2O [cytosol] + NADP+ [cytosol]
   Genes: CYP2C8

41. (No11) (HMR_0932No11)
   2.1786e-05 prot_P04798 [extracellular] + pmet_HMR_0932 [cytosol] -> 8-HETE [cytosol] + H2O [cytosol] + NADP+ [cytosol]
   Genes: CYP1A1

42. (No12) (HMR_0932No12)
   2.1786e-05 prot_P05177 [extracellular] + pmet_HMR_0932 [cytosol] -> 8-HETE [cytosol] + H2O [cytosol] + NADP+ [cytosol]
   Genes: CYP1A2

43. (No13) (HMR_0932No13)
   2.1786e-05 prot_P13584 [extracellular] + pmet_HMR_0932 [cytosol] -> 8-HETE [cytosol] + H2O [cytosol] + NADP+ [cytosol]
   Genes: CYP4B1

44. (No14) (HMR_0932No14)
   2.1786e-05 prot_Q7Z449 [extracellular] + pmet_HMR_0932 [cytosol] -> 8-HETE [cytosol] + H2O [cytosol] + NADP+ [cytosol]
   Genes: CYP2U1

45. (No15) (HMR_0932No15)
   2.1786e-05 prot_P08684 [extracellular] + pmet_HMR_0932 [cytosol] -> 8-HETE [cytosol] + H2O [cytosol] + NADP+ [cytosol]
   Genes: CYP3A4

46. (No16) (HMR_0932No16)
   2.1786e-05 prot_P24462 [extracellular] + pmet_HMR_0932 [cytosol] -> 8-HETE [cytosol] + H2O [cytosol] + NADP+ [cytosol]
   Genes: CYP3A7

47. (No17) (HMR_0932No17)
   1.177e-05 prot_P33261 [extracellular] + pmet_HMR_0932 [cytosol] -> 8-HETE [cytosol] + H2O [cytosol] + NADP+ [cytosol]
   Genes: CYP2C19

48. (No18) (HMR_0932No18)
   2.1786e-05 prot_Q96SQ9 [extracellular] + pmet_HMR_0932 [cytosol] -> 8-HETE [cytosol] + H2O [cytosol] + NADP+ [cytosol]
   Genes: CYP2S1

49. (No19) (HMR_0932No19)
   0.0006065 prot_Q9HBI6 [extracellular] + pmet_HMR_0932 [cytosol] -> 8-HETE [cytosol] + H2O [cytosol] + NADP+ [cytosol]
   Genes: CYP4F11

50. (No20) (HMR_0932No20)
   2.1786e-05 prot_Q86W10 [extracellular] + pmet_HMR_0932 [cytosol] -> 8-HETE [cytosol] + H2O [cytosol] + NADP+ [cytosol]
   Genes: CYP4Z1

51. (No21) (HMR_0932No21)
   2.1786e-05 prot_Q9HCS2 [extracellular] + pmet_HMR_0932 [cytosol] -> 8-HETE [cytosol] + H2O [cytosol] + NADP+ [cytosol]
   Genes: CYP4F12

52. (No22) (HMR_0932No22)
   2.1786e-05 prot_Q8N118 [extracellular] + pmet_HMR_0932 [cytosol] -> 8-HETE [cytosol] + H2O [cytosol] + NADP+ [cytosol]
   Genes: CYP4X1

53. (No23) (HMR_0932No23)
   2.1786e-05 prot_P98187 [extracellular] + pmet_HMR_0932 [cytosol] -> 8-HETE [cytosol] + H2O [cytosol] + NADP+ [cytosol]
   Genes: CYP4F8

54. (No24) (HMR_0932No24)
   1.177e-05 prot_P20813 [extracellular] + pmet_HMR_0932 [cytosol] -> 8-HETE [cytosol] + H2O [cytosol] + NADP+ [cytosol]
   Genes: CYP2B6

55. (No25) (HMR_0932No25)
   2.1786e-05 prot_P24903 [extracellular] + pmet_HMR_0932 [cytosol] -> 8-HETE [cytosol] + H2O [cytosol] + NADP+ [cytosol]
   Genes: CYP2F1

56. (No26) (HMR_0932No26)
   2.1786e-05 prot_Q16696 [extracellular] + pmet_HMR_0932 [cytosol] -> 8-HETE [cytosol] + H2O [cytosol] + NADP+ [cytosol]
   Genes: CYP2A13

57. (No27) (HMR_0932No27)
   2.1786e-05 prot_P20853 [extracellular] + pmet_HMR_0932 [cytosol] -> 8-HETE [cytosol] + H2O [cytosol] + NADP+ [cytosol]
   Genes: CYP2A7

58. (No28) (HMR_0932No28)
   1.177e-05 prot_P11509 [extracellular] + pmet_HMR_0932 [cytosol] -> 8-HETE [cytosol] + H2O [cytosol] + NADP+ [cytosol]
   Genes: CYP2A6

59. (arm) (arm_HMR_0933)
   arachidonate + H+ + NADPH + O2 -> pmet_HMR_0933  (cytosol)
   Genes: CYP3A43 or CYP2D6 or CYP3A5 or CYP2C18 or CYP2E1 or CYP2J2 or CYP19A1 or CYP1B1 or CYP2C9 or CYP2C8 or CYP1A1 or CYP1A2 or CYP4B1 or CYP2U1 or CYP3A4 or CYP3A7 or CYP2C19 or CYP2S1 or CYP4F11 or CYP4Z1 or CYP4F12 or CYP4X1 or CYP4F8 or CYP2B6 or CYP2F1 or CYP2A13 or CYP2A7 or CYP2A6

60. (No1) (HMR_0933No1)
   2.1786e-05 prot_Q9HB55 [extracellular] + pmet_HMR_0933 [cytosol] -> 9-HETE [cytosol] + H2O [cytosol] + NADP+ [cytosol]
   Genes: CYP3A43

61. (No2) (HMR_0933No2)
   2.1786e-05 prot_P10635 [extracellular] + pmet_HMR_0933 [cytosol] -> 9-HETE [cytosol] + H2O [cytosol] + NADP+ [cytosol]
   Genes: CYP2D6

62. (No3) (HMR_0933No3)
   2.1786e-05 prot_P20815 [extracellular] + pmet_HMR_0933 [cytosol] -> 9-HETE [cytosol] + H2O [cytosol] + NADP+ [cytosol]
   Genes: CYP3A5

63. (No4) (HMR_0933No4)
   2.1786e-05 prot_P33260 [extracellular] + pmet_HMR_0933 [cytosol] -> 9-HETE [cytosol] + H2O [cytosol] + NADP+ [cytosol]
   Genes: CYP2C18

64. (No5) (HMR_0933No5)
   1.177e-05 prot_P05181 [extracellular] + pmet_HMR_0933 [cytosol] -> 9-HETE [cytosol] + H2O [cytosol] + NADP+ [cytosol]
   Genes: CYP2E1

65. (No6) (HMR_0933No6)
   2.1786e-05 prot_P51589 [extracellular] + pmet_HMR_0933 [cytosol] -> 9-HETE [cytosol] + H2O [cytosol] + NADP+ [cytosol]
   Genes: CYP2J2

66. (No7) (HMR_0933No7)
   5.3163e-06 prot_P11511 [extracellular] + pmet_HMR_0933 [cytosol] -> 9-HETE [cytosol] + H2O [cytosol] + NADP+ [cytosol]
   Genes: CYP19A1

67. (No8) (HMR_0933No8)
   2.1786e-05 prot_Q16678 [extracellular] + pmet_HMR_0933 [cytosol] -> 9-HETE [cytosol] + H2O [cytosol] + NADP+ [cytosol]
   Genes: CYP1B1

68. (No9) (HMR_0933No9)
   1.177e-05 prot_P11712 [extracellular] + pmet_HMR_0933 [cytosol] -> 9-HETE [cytosol] + H2O [cytosol] + NADP+ [cytosol]
   Genes: CYP2C9

69. (No10) (HMR_0933No10)
   2.1786e-05 prot_P10632 [extracellular] + pmet_HMR_0933 [cytosol] -> 9-HETE [cytosol] + H2O [cytosol] + NADP+ [cytosol]
   Genes: CYP2C8

70. (No11) (HMR_0933No11)
   2.1786e-05 prot_P04798 [extracellular] + pmet_HMR_0933 [cytosol] -> 9-HETE [cytosol] + H2O [cytosol] + NADP+ [cytosol]
   Genes: CYP1A1

71. (No12) (HMR_0933No12)
   2.1786e-05 prot_P05177 [extracellular] + pmet_HMR_0933 [cytosol] -> 9-HETE [cytosol] + H2O [cytosol] + NADP+ [cytosol]
   Genes: CYP1A2

72. (No13) (HMR_0933No13)
   2.1786e-05 prot_P13584 [extracellular] + pmet_HMR_0933 [cytosol] -> 9-HETE [cytosol] + H2O [cytosol] + NADP+ [cytosol]
   Genes: CYP4B1

73. (No14) (HMR_0933No14)
   2.1786e-05 prot_Q7Z449 [extracellular] + pmet_HMR_0933 [cytosol] -> 9-HETE [cytosol] + H2O [cytosol] + NADP+ [cytosol]
   Genes: CYP2U1

74. (No15) (HMR_0933No15)
   2.1786e-05 prot_P08684 [extracellular] + pmet_HMR_0933 [cytosol] -> 9-HETE [cytosol] + H2O [cytosol] + NADP+ [cytosol]
   Genes: CYP3A4

75. (No16) (HMR_0933No16)
   2.1786e-05 prot_P24462 [extracellular] + pmet_HMR_0933 [cytosol] -> 9-HETE [cytosol] + H2O [cytosol] + NADP+ [cytosol]
   Genes: CYP3A7

76. (No17) (HMR_0933No17)
   1.177e-05 prot_P33261 [extracellular] + pmet_HMR_0933 [cytosol] -> 9-HETE [cytosol] + H2O [cytosol] + NADP+ [cytosol]
   Genes: CYP2C19

77. (No18) (HMR_0933No18)
   2.1786e-05 prot_Q96SQ9 [extracellular] + pmet_HMR_0933 [cytosol] -> 9-HETE [cytosol] + H2O [cytosol] + NADP+ [cytosol]
   Genes: CYP2S1

78. (No19) (HMR_0933No19)
   0.0006065 prot_Q9HBI6 [extracellular] + pmet_HMR_0933 [cytosol] -> 9-HETE [cytosol] + H2O [cytosol] + NADP+ [cytosol]
   Genes: CYP4F11

79. (No20) (HMR_0933No20)
   2.1786e-05 prot_Q86W10 [extracellular] + pmet_HMR_0933 [cytosol] -> 9-HETE [cytosol] + H2O [cytosol] + NADP+ [cytosol]
   Genes: CYP4Z1

80. (No21) (HMR_0933No21)
   2.1786e-05 prot_Q9HCS2 [extracellular] + pmet_HMR_0933 [cytosol] -> 9-HETE [cytosol] + H2O [cytosol] + NADP+ [cytosol]
   Genes: CYP4F12

81. (No22) (HMR_0933No22)
   2.1786e-05 prot_Q8N118 [extracellular] + pmet_HMR_0933 [cytosol] -> 9-HETE [cytosol] + H2O [cytosol] + NADP+ [cytosol]
   Genes: CYP4X1

82. (No23) (HMR_0933No23)
   2.1786e-05 prot_P98187 [extracellular] + pmet_HMR_0933 [cytosol] -> 9-HETE [cytosol] + H2O [cytosol] + NADP+ [cytosol]
   Genes: CYP4F8

83. (No24) (HMR_0933No24)
   1.177e-05 prot_P20813 [extracellular] + pmet_HMR_0933 [cytosol] -> 9-HETE [cytosol] + H2O [cytosol] + NADP+ [cytosol]
   Genes: CYP2B6

84. (No25) (HMR_0933No25)
   2.1786e-05 prot_P24903 [extracellular] + pmet_HMR_0933 [cytosol] -> 9-HETE [cytosol] + H2O [cytosol] + NADP+ [cytosol]
   Genes: CYP2F1

85. (No26) (HMR_0933No26)
   2.1786e-05 prot_Q16696 [extracellular] + pmet_HMR_0933 [cytosol] -> 9-HETE [cytosol] + H2O [cytosol] + NADP+ [cytosol]
   Genes: CYP2A13

86. (No27) (HMR_0933No27)
   2.1786e-05 prot_P20853 [extracellular] + pmet_HMR_0933 [cytosol] -> 9-HETE [cytosol] + H2O [cytosol] + NADP+ [cytosol]
   Genes: CYP2A7

87. (No28) (HMR_0933No28)
   1.177e-05 prot_P11509 [extracellular] + pmet_HMR_0933 [cytosol] -> 9-HETE [cytosol] + H2O [cytosol] + NADP+ [cytosol]
   Genes: CYP2A6

88. (arm) (arm_HMR_0934)
   arachidonate + H+ + NADPH + O2 -> pmet_HMR_0934  (cytosol)
   Genes: CYP3A43 or CYP2D6 or CYP3A5 or CYP2C18 or CYP2E1 or CYP2J2 or CYP19A1 or CYP1B1 or CYP2C9 or CYP2C8 or CYP1A1 or CYP1A2 or CYP4B1 or CYP2U1 or CYP3A4 or CYP3A7 or CYP2C19 or CYP2S1 or CYP4F11 or CYP4Z1 or CYP4F12 or CYP4X1 or CYP4F8 or CYP2B6 or CYP2F1 or CYP2A13 or CYP2A7 or CYP2A6

89. (No1) (HMR_0934No1)
   2.1786e-05 prot_Q9HB55 [extracellular] + pmet_HMR_0934 [cytosol] -> 10-HETE [cytosol] + H2O [cytosol] + NADP+ [cytosol]
   Genes: CYP3A43

90. (No2) (HMR_0934No2)
   2.1786e-05 prot_P10635 [extracellular] + pmet_HMR_0934 [cytosol] -> 10-HETE [cytosol] + H2O [cytosol] + NADP+ [cytosol]
   Genes: CYP2D6

91. (No3) (HMR_0934No3)
   2.1786e-05 prot_P20815 [extracellular] + pmet_HMR_0934 [cytosol] -> 10-HETE [cytosol] + H2O [cytosol] + NADP+ [cytosol]
   Genes: CYP3A5

92. (No4) (HMR_0934No4)
   2.1786e-05 prot_P33260 [extracellular] + pmet_HMR_0934 [cytosol] -> 10-HETE [cytosol] + H2O [cytosol] + NADP+ [cytosol]
   Genes: CYP2C18

93. (No5) (HMR_0934No5)
   1.177e-05 prot_P05181 [extracellular] + pmet_HMR_0934 [cytosol] -> 10-HETE [cytosol] + H2O [cytosol] + NADP+ [cytosol]
   Genes: CYP2E1

94. (No6) (HMR_0934No6)
   2.1786e-05 prot_P51589 [extracellular] + pmet_HMR_0934 [cytosol] -> 10-HETE [cytosol] + H2O [cytosol] + NADP+ [cytosol]
   Genes: CYP2J2

95. (No7) (HMR_0934No7)
   5.3163e-06 prot_P11511 [extracellular] + pmet_HMR_0934 [cytosol] -> 10-HETE [cytosol] + H2O [cytosol] + NADP+ [cytosol]
   Genes: CYP19A1

96. (No8) (HMR_0934No8)
   2.1786e-05 prot_Q16678 [extracellular] + pmet_HMR_0934 [cytosol] -> 10-HETE [cytosol] + H2O [cytosol] + NADP+ [cytosol]
   Genes: CYP1B1

97. (No9) (HMR_0934No9)
   1.177e-05 prot_P11712 [extracellular] + pmet_HMR_0934 [cytosol] -> 10-HETE [cytosol] + H2O [cytosol] + NADP+ [cytosol]
   Genes: CYP2C9

98. (No10) (HMR_0934No10)
   2.1786e-05 prot_P10632 [extracellular] + pmet_HMR_0934 [cytosol] -> 10-HETE [cytosol] + H2O [cytosol] + NADP+ [cytosol]
   Genes: CYP2C8

99. (No11) (HMR_0934No11)
   2.1786e-05 prot_P04798 [extracellular] + pmet_HMR_0934 [cytosol] -> 10-HETE [cytosol] + H2O [cytosol] + NADP+ [cytosol]
   Genes: CYP1A1

100. (No12) (HMR_0934No12)
   2.1786e-05 prot_P05177 [extracellular] + pmet_HMR_0934 [cytosol] -> 10-HETE [cytosol] + H2O [cytosol] + NADP+ [cytosol]
   Genes: CYP1A2

101. (No13) (HMR_0934No13)
   2.1786e-05 prot_P13584 [extracellular] + pmet_HMR_0934 [cytosol] -> 10-HETE [cytosol] + H2O [cytosol] + NADP+ [cytosol]
   Genes: CYP4B1

102. (No14) (HMR_0934No14)
   2.1786e-05 prot_Q7Z449 [extracellular] + pmet_HMR_0934 [cytosol] -> 10-HETE [cytosol] + H2O [cytosol] + NADP+ [cytosol]
   Genes: CYP2U1

103. (No15) (HMR_0934No15)
   2.1786e-05 prot_P08684 [extracellular] + pmet_HMR_0934 [cytosol] -> 10-HETE [cytosol] + H2O [cytosol] + NADP+ [cytosol]
   Genes: CYP3A4

104. (No16) (HMR_0934No16)
   2.1786e-05 prot_P24462 [extracellular] + pmet_HMR_0934 [cytosol] -> 10-HETE [cytosol] + H2O [cytosol] + NADP+ [cytosol]
   Genes: CYP3A7

105. (No17) (HMR_0934No17)
   1.177e-05 prot_P33261 [extracellular] + pmet_HMR_0934 [cytosol] -> 10-HETE [cytosol] + H2O [cytosol] + NADP+ [cytosol]
   Genes: CYP2C19

106. (No18) (HMR_0934No18)
   2.1786e-05 prot_Q96SQ9 [extracellular] + pmet_HMR_0934 [cytosol] -> 10-HETE [cytosol] + H2O [cytosol] + NADP+ [cytosol]
   Genes: CYP2S1

107. (No19) (HMR_0934No19)
   0.0006065 prot_Q9HBI6 [extracellular] + pmet_HMR_0934 [cytosol] -> 10-HETE [cytosol] + H2O [cytosol] + NADP+ [cytosol]
   Genes: CYP4F11

108. (No20) (HMR_0934No20)
   2.1786e-05 prot_Q86W10 [extracellular] + pmet_HMR_0934 [cytosol] -> 10-HETE [cytosol] + H2O [cytosol] + NADP+ [cytosol]
   Genes: CYP4Z1

109. (No21) (HMR_0934No21)
   2.1786e-05 prot_Q9HCS2 [extracellular] + pmet_HMR_0934 [cytosol] -> 10-HETE [cytosol] + H2O [cytosol] + NADP+ [cytosol]
   Genes: CYP4F12

110. (No22) (HMR_0934No22)
   2.1786e-05 prot_Q8N118 [extracellular] + pmet_HMR_0934 [cytosol] -> 10-HETE [cytosol] + H2O [cytosol] + NADP+ [cytosol]
   Genes: CYP4X1

111. (No23) (HMR_0934No23)
   2.1786e-05 prot_P98187 [extracellular] + pmet_HMR_0934 [cytosol] -> 10-HETE [cytosol] + H2O [cytosol] + NADP+ [cytosol]
   Genes: CYP4F8

112. (No24) (HMR_0934No24)
   1.177e-05 prot_P20813 [extracellular] + pmet_HMR_0934 [cytosol] -> 10-HETE [cytosol] + H2O [cytosol] + NADP+ [cytosol]
   Genes: CYP2B6

113. (No25) (HMR_0934No25)
   2.1786e-05 prot_P24903 [extracellular] + pmet_HMR_0934 [cytosol] -> 10-HETE [cytosol] + H2O [cytosol] + NADP+ [cytosol]
   Genes: CYP2F1

114. (No26) (HMR_0934No26)
   2.1786e-05 prot_Q16696 [extracellular] + pmet_HMR_0934 [cytosol] -> 10-HETE [cytosol] + H2O [cytosol] + NADP+ [cytosol]
   Genes: CYP2A13

115. (No27) (HMR_0934No27)
   2.1786e-05 prot_P20853 [extracellular] + pmet_HMR_0934 [cytosol] -> 10-HETE [cytosol] + H2O [cytosol] + NADP+ [cytosol]
   Genes: CYP2A7

116. (No28) (HMR_0934No28)
   1.177e-05 prot_P11509 [extracellular] + pmet_HMR_0934 [cytosol] -> 10-HETE [cytosol] + H2O [cytosol] + NADP+ [cytosol]
   Genes: CYP2A6

117. (arm) (arm_HMR_0935)
   arachidonate + H+ + NADPH + O2 -> pmet_HMR_0935  (cytosol)
   Genes: CYP3A43 or CYP2D6 or CYP3A5 or CYP2C18 or CYP2E1 or CYP2J2 or CYP19A1 or CYP1B1 or CYP2C9 or CYP2C8 or CYP1A1 or CYP1A2 or CYP4B1 or CYP2U1 or CYP3A4 or CYP3A7 or CYP2C19 or CYP2S1 or CYP4F11 or CYP4Z1 or CYP4F12 or CYP4X1 or CYP4F8 or CYP2B6 or CYP2F1 or CYP2A13 or CYP2A7 or CYP2A6

118. (No1) (HMR_0935No1)
   2.1786e-05 prot_Q9HB55 [extracellular] + pmet_HMR_0935 [cytosol] -> 11-HETE [cytosol] + H2O [cytosol] + NADP+ [cytosol]
   Genes: CYP3A43

119. (No2) (HMR_0935No2)
   2.1786e-05 prot_P10635 [extracellular] + pmet_HMR_0935 [cytosol] -> 11-HETE [cytosol] + H2O [cytosol] + NADP+ [cytosol]
   Genes: CYP2D6

120. (No3) (HMR_0935No3)
   2.1786e-05 prot_P20815 [extracellular] + pmet_HMR_0935 [cytosol] -> 11-HETE [cytosol] + H2O [cytosol] + NADP+ [cytosol]
   Genes: CYP3A5

121. (No4) (HMR_0935No4)
   2.1786e-05 prot_P33260 [extracellular] + pmet_HMR_0935 [cytosol] -> 11-HETE [cytosol] + H2O [cytosol] + NADP+ [cytosol]
   Genes: CYP2C18

122. (No5) (HMR_0935No5)
   1.177e-05 prot_P05181 [extracellular] + pmet_HMR_0935 [cytosol] -> 11-HETE [cytosol] + H2O [cytosol] + NADP+ [cytosol]
   Genes: CYP2E1

123. (No6) (HMR_0935No6)
   2.1786e-05 prot_P51589 [extracellular] + pmet_HMR_0935 [cytosol] -> 11-HETE [cytosol] + H2O [cytosol] + NADP+ [cytosol]
   Genes: CYP2J2

124. (No7) (HMR_0935No7)
   5.3163e-06 prot_P11511 [extracellular] + pmet_HMR_0935 [cytosol] -> 11-HETE [cytosol] + H2O [cytosol] + NADP+ [cytosol]
   Genes: CYP19A1

125. (No8) (HMR_0935No8)
   2.1786e-05 prot_Q16678 [extracellular] + pmet_HMR_0935 [cytosol] -> 11-HETE [cytosol] + H2O [cytosol] + NADP+ [cytosol]
   Genes: CYP1B1

126. (No9) (HMR_0935No9)
   1.177e-05 prot_P11712 [extracellular] + pmet_HMR_0935 [cytosol] -> 11-HETE [cytosol] + H2O [cytosol] + NADP+ [cytosol]
   Genes: CYP2C9

127. (No10) (HMR_0935No10)
   2.1786e-05 prot_P10632 [extracellular] + pmet_HMR_0935 [cytosol] -> 11-HETE [cytosol] + H2O [cytosol] + NADP+ [cytosol]
   Genes: CYP2C8

128. (No11) (HMR_0935No11)
   2.1786e-05 prot_P04798 [extracellular] + pmet_HMR_0935 [cytosol] -> 11-HETE [cytosol] + H2O [cytosol] + NADP+ [cytosol]
   Genes: CYP1A1

129. (No12) (HMR_0935No12)
   2.1786e-05 prot_P05177 [extracellular] + pmet_HMR_0935 [cytosol] -> 11-HETE [cytosol] + H2O [cytosol] + NADP+ [cytosol]
   Genes: CYP1A2

130. (No13) (HMR_0935No13)
   2.1786e-05 prot_P13584 [extracellular] + pmet_HMR_0935 [cytosol] -> 11-HETE [cytosol] + H2O [cytosol] + NADP+ [cytosol]
   Genes: CYP4B1

131. (No14) (HMR_0935No14)
   2.1786e-05 prot_Q7Z449 [extracellular] + pmet_HMR_0935 [cytosol] -> 11-HETE [cytosol] + H2O [cytosol] + NADP+ [cytosol]
   Genes: CYP2U1

132. (No15) (HMR_0935No15)
   2.1786e-05 prot_P08684 [extracellular] + pmet_HMR_0935 [cytosol] -> 11-HETE [cytosol] + H2O [cytosol] + NADP+ [cytosol]
   Genes: CYP3A4

133. (No16) (HMR_0935No16)
   2.1786e-05 prot_P24462 [extracellular] + pmet_HMR_0935 [cytosol] -> 11-HETE [cytosol] + H2O [cytosol] + NADP+ [cytosol]
   Genes: CYP3A7

134. (No17) (HMR_0935No17)
   1.177e-05 prot_P33261 [extracellular] + pmet_HMR_0935 [cytosol] -> 11-HETE [cytosol] + H2O [cytosol] + NADP+ [cytosol]
   Genes: CYP2C19

135. (No18) (HMR_0935No18)
   2.1786e-05 prot_Q96SQ9 [extracellular] + pmet_HMR_0935 [cytosol] -> 11-HETE [cytosol] + H2O [cytosol] + NADP+ [cytosol]
   Genes: CYP2S1

136. (No19) (HMR_0935No19)
   0.0006065 prot_Q9HBI6 [extracellular] + pmet_HMR_0935 [cytosol] -> 11-HETE [cytosol] + H2O [cytosol] + NADP+ [cytosol]
   Genes: CYP4F11

137. (No20) (HMR_0935No20)
   2.1786e-05 prot_Q86W10 [extracellular] + pmet_HMR_0935 [cytosol] -> 11-HETE [cytosol] + H2O [cytosol] + NADP+ [cytosol]
   Genes: CYP4Z1

138. (No21) (HMR_0935No21)
   2.1786e-05 prot_Q9HCS2 [extracellular] + pmet_HMR_0935 [cytosol] -> 11-HETE [cytosol] + H2O [cytosol] + NADP+ [cytosol]
   Genes: CYP4F12

139. (No22) (HMR_0935No22)
   2.1786e-05 prot_Q8N118 [extracellular] + pmet_HMR_0935 [cytosol] -> 11-HETE [cytosol] + H2O [cytosol] + NADP+ [cytosol]
   Genes: CYP4X1

140. (No23) (HMR_0935No23)
   2.1786e-05 prot_P98187 [extracellular] + pmet_HMR_0935 [cytosol] -> 11-HETE [cytosol] + H2O [cytosol] + NADP+ [cytosol]
   Genes: CYP4F8

141. (No24) (HMR_0935No24)
   1.177e-05 prot_P20813 [extracellular] + pmet_HMR_0935 [cytosol] -> 11-HETE [cytosol] + H2O [cytosol] + NADP+ [cytosol]
   Genes: CYP2B6

142. (No25) (HMR_0935No25)
   2.1786e-05 prot_P24903 [extracellular] + pmet_HMR_0935 [cytosol] -> 11-HETE [cytosol] + H2O [cytosol] + NADP+ [cytosol]
   Genes: CYP2F1

143. (No26) (HMR_0935No26)
   2.1786e-05 prot_Q16696 [extracellular] + pmet_HMR_0935 [cytosol] -> 11-HETE [cytosol] + H2O [cytosol] + NADP+ [cytosol]
   Genes: CYP2A13

144. (No27) (HMR_0935No27)
   2.1786e-05 prot_P20853 [extracellular] + pmet_HMR_0935 [cytosol] -> 11-HETE [cytosol] + H2O [cytosol] + NADP+ [cytosol]
   Genes: CYP2A7

145. (No28) (HMR_0935No28)
   1.177e-05 prot_P11509 [extracellular] + pmet_HMR_0935 [cytosol] -> 11-HETE [cytosol] + H2O [cytosol] + NADP+ [cytosol]
   Genes: CYP2A6

146. (arm) (arm_HMR_0936)
   arachidonate + H+ + NADPH + O2 -> pmet_HMR_0936  (cytosol)
   Genes: CYP3A43 or CYP2D6 or CYP3A5 or CYP2C18 or CYP2E1 or CYP2J2 or CYP19A1 or CYP1B1 or CYP2C9 or CYP2C8 or CYP1A1 or CYP1A2 or CYP4B1 or CYP2U1 or CYP3A4 or CYP3A7 or CYP2C19 or CYP2S1 or CYP4F11 or CYP4Z1 or CYP4F12 or CYP4X1 or CYP4F8 or CYP2B6 or CYP2F1 or CYP2A13 or CYP2A7 or CYP2A6

147. (No1) (HMR_0936No1)
   2.1786e-05 prot_Q9HB55 [extracellular] + pmet_HMR_0936 [cytosol] -> 13-HETE [cytosol] + H2O [cytosol] + NADP+ [cytosol]
   Genes: CYP3A43

148. (No2) (HMR_0936No2)
   2.1786e-05 prot_P10635 [extracellular] + pmet_HMR_0936 [cytosol] -> 13-HETE [cytosol] + H2O [cytosol] + NADP+ [cytosol]
   Genes: CYP2D6

149. (No3) (HMR_0936No3)
   2.1786e-05 prot_P20815 [extracellular] + pmet_HMR_0936 [cytosol] -> 13-HETE [cytosol] + H2O [cytosol] + NADP+ [cytosol]
   Genes: CYP3A5

150. (No4) (HMR_0936No4)
   2.1786e-05 prot_P33260 [extracellular] + pmet_HMR_0936 [cytosol] -> 13-HETE [cytosol] + H2O [cytosol] + NADP+ [cytosol]
   Genes: CYP2C18

151. (No5) (HMR_0936No5)
   1.177e-05 prot_P05181 [extracellular] + pmet_HMR_0936 [cytosol] -> 13-HETE [cytosol] + H2O [cytosol] + NADP+ [cytosol]
   Genes: CYP2E1

152. (No6) (HMR_0936No6)
   2.1786e-05 prot_P51589 [extracellular] + pmet_HMR_0936 [cytosol] -> 13-HETE [cytosol] + H2O [cytosol] + NADP+ [cytosol]
   Genes: CYP2J2

153. (No7) (HMR_0936No7)
   5.3163e-06 prot_P11511 [extracellular] + pmet_HMR_0936 [cytosol] -> 13-HETE [cytosol] + H2O [cytosol] + NADP+ [cytosol]
   Genes: CYP19A1

154. (No8) (HMR_0936No8)
   2.1786e-05 prot_Q16678 [extracellular] + pmet_HMR_0936 [cytosol] -> 13-HETE [cytosol] + H2O [cytosol] + NADP+ [cytosol]
   Genes: CYP1B1

155. (No9) (HMR_0936No9)
   1.177e-05 prot_P11712 [extracellular] + pmet_HMR_0936 [cytosol] -> 13-HETE [cytosol] + H2O [cytosol] + NADP+ [cytosol]
   Genes: CYP2C9

156. (No10) (HMR_0936No10)
   2.1786e-05 prot_P10632 [extracellular] + pmet_HMR_0936 [cytosol] -> 13-HETE [cytosol] + H2O [cytosol] + NADP+ [cytosol]
   Genes: CYP2C8

157. (No11) (HMR_0936No11)
   2.1786e-05 prot_P04798 [extracellular] + pmet_HMR_0936 [cytosol] -> 13-HETE [cytosol] + H2O [cytosol] + NADP+ [cytosol]
   Genes: CYP1A1

158. (No12) (HMR_0936No12)
   2.1786e-05 prot_P05177 [extracellular] + pmet_HMR_0936 [cytosol] -> 13-HETE [cytosol] + H2O [cytosol] + NADP+ [cytosol]
   Genes: CYP1A2

159. (No13) (HMR_0936No13)
   2.1786e-05 prot_P13584 [extracellular] + pmet_HMR_0936 [cytosol] -> 13-HETE [cytosol] + H2O [cytosol] + NADP+ [cytosol]
   Genes: CYP4B1

160. (No14) (HMR_0936No14)
   2.1786e-05 prot_Q7Z449 [extracellular] + pmet_HMR_0936 [cytosol] -> 13-HETE [cytosol] + H2O [cytosol] + NADP+ [cytosol]
   Genes: CYP2U1

161. (No15) (HMR_0936No15)
   2.1786e-05 prot_P08684 [extracellular] + pmet_HMR_0936 [cytosol] -> 13-HETE [cytosol] + H2O [cytosol] + NADP+ [cytosol]
   Genes: CYP3A4

162. (No16) (HMR_0936No16)
   2.1786e-05 prot_P24462 [extracellular] + pmet_HMR_0936 [cytosol] -> 13-HETE [cytosol] + H2O [cytosol] + NADP+ [cytosol]
   Genes: CYP3A7

163. (No17) (HMR_0936No17)
   1.177e-05 prot_P33261 [extracellular] + pmet_HMR_0936 [cytosol] -> 13-HETE [cytosol] + H2O [cytosol] + NADP+ [cytosol]
   Genes: CYP2C19

164. (No18) (HMR_0936No18)
   2.1786e-05 prot_Q96SQ9 [extracellular] + pmet_HMR_0936 [cytosol] -> 13-HETE [cytosol] + H2O [cytosol] + NADP+ [cytosol]
   Genes: CYP2S1

165. (No19) (HMR_0936No19)
   0.0006065 prot_Q9HBI6 [extracellular] + pmet_HMR_0936 [cytosol] -> 13-HETE [cytosol] + H2O [cytosol] + NADP+ [cytosol]
   Genes: CYP4F11

166. (No20) (HMR_0936No20)
   2.1786e-05 prot_Q86W10 [extracellular] + pmet_HMR_0936 [cytosol] -> 13-HETE [cytosol] + H2O [cytosol] + NADP+ [cytosol]
   Genes: CYP4Z1

167. (No21) (HMR_0936No21)
   2.1786e-05 prot_Q9HCS2 [extracellular] + pmet_HMR_0936 [cytosol] -> 13-HETE [cytosol] + H2O [cytosol] + NADP+ [cytosol]
   Genes: CYP4F12

168. (No22) (HMR_0936No22)
   2.1786e-05 prot_Q8N118 [extracellular] + pmet_HMR_0936 [cytosol] -> 13-HETE [cytosol] + H2O [cytosol] + NADP+ [cytosol]
   Genes: CYP4X1

169. (No23) (HMR_0936No23)
   2.1786e-05 prot_P98187 [extracellular] + pmet_HMR_0936 [cytosol] -> 13-HETE [cytosol] + H2O [cytosol] + NADP+ [cytosol]
   Genes: CYP4F8

170. (No24) (HMR_0936No24)
   1.177e-05 prot_P20813 [extracellular] + pmet_HMR_0936 [cytosol] -> 13-HETE [cytosol] + H2O [cytosol] + NADP+ [cytosol]
   Genes: CYP2B6

171. (No25) (HMR_0936No25)
   2.1786e-05 prot_P24903 [extracellular] + pmet_HMR_0936 [cytosol] -> 13-HETE [cytosol] + H2O [cytosol] + NADP+ [cytosol]
   Genes: CYP2F1

172. (No26) (HMR_0936No26)
   2.1786e-05 prot_Q16696 [extracellular] + pmet_HMR_0936 [cytosol] -> 13-HETE [cytosol] + H2O [cytosol] + NADP+ [cytosol]
   Genes: CYP2A13

173. (No27) (HMR_0936No27)
   2.1786e-05 prot_P20853 [extracellular] + pmet_HMR_0936 [cytosol] -> 13-HETE [cytosol] + H2O [cytosol] + NADP+ [cytosol]
   Genes: CYP2A7

174. (No28) (HMR_0936No28)
   1.177e-05 prot_P11509 [extracellular] + pmet_HMR_0936 [cytosol] -> 13-HETE [cytosol] + H2O [cytosol] + NADP+ [cytosol]
   Genes: CYP2A6

175. (arm) (arm_HMR_0937)
   arachidonate + H+ + NADPH + O2 -> pmet_HMR_0937  (cytosol)
   Genes: CYP3A43 or CYP2D6 or CYP3A5 or CYP2C18 or CYP2E1 or CYP2J2 or CYP19A1 or CYP1B1 or CYP2C9 or CYP2C8 or CYP1A1 or CYP1A2 or CYP4B1 or CYP2U1 or CYP3A4 or CYP3A7 or CYP2C19 or CYP2S1 or CYP4F11 or CYP4Z1 or CYP4F12 or CYP4X1 or CYP4F8 or CYP2B6 or CYP2F1 or CYP2A13 or CYP2A7 or CYP2A6

176. (No1) (HMR_0937No1)
   2.1786e-05 prot_Q9HB55 [extracellular] + pmet_HMR_0937 [cytosol] -> 16(R)-HETE [cytosol] + H2O [cytosol] + NADP+ [cytosol]
   Genes: CYP3A43

177. (No2) (HMR_0937No2)
   2.1786e-05 prot_P10635 [extracellular] + pmet_HMR_0937 [cytosol] -> 16(R)-HETE [cytosol] + H2O [cytosol] + NADP+ [cytosol]
   Genes: CYP2D6

178. (No3) (HMR_0937No3)
   2.1786e-05 prot_P20815 [extracellular] + pmet_HMR_0937 [cytosol] -> 16(R)-HETE [cytosol] + H2O [cytosol] + NADP+ [cytosol]
   Genes: CYP3A5

179. (No4) (HMR_0937No4)
   2.1786e-05 prot_P33260 [extracellular] + pmet_HMR_0937 [cytosol] -> 16(R)-HETE [cytosol] + H2O [cytosol] + NADP+ [cytosol]
   Genes: CYP2C18

180. (No5) (HMR_0937No5)
   1.177e-05 prot_P05181 [extracellular] + pmet_HMR_0937 [cytosol] -> 16(R)-HETE [cytosol] + H2O [cytosol] + NADP+ [cytosol]
   Genes: CYP2E1

181. (No6) (HMR_0937No6)
   2.1786e-05 prot_P51589 [extracellular] + pmet_HMR_0937 [cytosol] -> 16(R)-HETE [cytosol] + H2O [cytosol] + NADP+ [cytosol]
   Genes: CYP2J2

182. (No7) (HMR_0937No7)
   5.3163e-06 prot_P11511 [extracellular] + pmet_HMR_0937 [cytosol] -> 16(R)-HETE [cytosol] + H2O [cytosol] + NADP+ [cytosol]
   Genes: CYP19A1

183. (No8) (HMR_0937No8)
   2.1786e-05 prot_Q16678 [extracellular] + pmet_HMR_0937 [cytosol] -> 16(R)-HETE [cytosol] + H2O [cytosol] + NADP+ [cytosol]
   Genes: CYP1B1

184. (No9) (HMR_0937No9)
   1.177e-05 prot_P11712 [extracellular] + pmet_HMR_0937 [cytosol] -> 16(R)-HETE [cytosol] + H2O [cytosol] + NADP+ [cytosol]
   Genes: CYP2C9

185. (No10) (HMR_0937No10)
   2.1786e-05 prot_P10632 [extracellular] + pmet_HMR_0937 [cytosol] -> 16(R)-HETE [cytosol] + H2O [cytosol] + NADP+ [cytosol]
   Genes: CYP2C8

186. (No11) (HMR_0937No11)
   2.1786e-05 prot_P04798 [extracellular] + pmet_HMR_0937 [cytosol] -> 16(R)-HETE [cytosol] + H2O [cytosol] + NADP+ [cytosol]
   Genes: CYP1A1

187. (No12) (HMR_0937No12)
   2.1786e-05 prot_P05177 [extracellular] + pmet_HMR_0937 [cytosol] -> 16(R)-HETE [cytosol] + H2O [cytosol] + NADP+ [cytosol]
   Genes: CYP1A2

188. (No13) (HMR_0937No13)
   2.1786e-05 prot_P13584 [extracellular] + pmet_HMR_0937 [cytosol] -> 16(R)-HETE [cytosol] + H2O [cytosol] + NADP+ [cytosol]
   Genes: CYP4B1

189. (No14) (HMR_0937No14)
   2.1786e-05 prot_Q7Z449 [extracellular] + pmet_HMR_0937 [cytosol] -> 16(R)-HETE [cytosol] + H2O [cytosol] + NADP+ [cytosol]
   Genes: CYP2U1

190. (No15) (HMR_0937No15)
   2.1786e-05 prot_P08684 [extracellular] + pmet_HMR_0937 [cytosol] -> 16(R)-HETE [cytosol] + H2O [cytosol] + NADP+ [cytosol]
   Genes: CYP3A4

191. (No16) (HMR_0937No16)
   2.1786e-05 prot_P24462 [extracellular] + pmet_HMR_0937 [cytosol] -> 16(R)-HETE [cytosol] + H2O [cytosol] + NADP+ [cytosol]
   Genes: CYP3A7

192. (No17) (HMR_0937No17)
   1.177e-05 prot_P33261 [extracellular] + pmet_HMR_0937 [cytosol] -> 16(R)-HETE [cytosol] + H2O [cytosol] + NADP+ [cytosol]
   Genes: CYP2C19

193. (No18) (HMR_0937No18)
   2.1786e-05 prot_Q96SQ9 [extracellular] + pmet_HMR_0937 [cytosol] -> 16(R)-HETE [cytosol] + H2O [cytosol] + NADP+ [cytosol]
   Genes: CYP2S1

194. (No19) (HMR_0937No19)
   0.0006065 prot_Q9HBI6 [extracellular] + pmet_HMR_0937 [cytosol] -> 16(R)-HETE [cytosol] + H2O [cytosol] + NADP+ [cytosol]
   Genes: CYP4F11

195. (No20) (HMR_0937No20)
   2.1786e-05 prot_Q86W10 [extracellular] + pmet_HMR_0937 [cytosol] -> 16(R)-HETE [cytosol] + H2O [cytosol] + NADP+ [cytosol]
   Genes: CYP4Z1

196. (No21) (HMR_0937No21)
   2.1786e-05 prot_Q9HCS2 [extracellular] + pmet_HMR_0937 [cytosol] -> 16(R)-HETE [cytosol] + H2O [cytosol] + NADP+ [cytosol]
   Genes: CYP4F12

197. (No22) (HMR_0937No22)
   2.1786e-05 prot_Q8N118 [extracellular] + pmet_HMR_0937 [cytosol] -> 16(R)-HETE [cytosol] + H2O [cytosol] + NADP+ [cytosol]
   Genes: CYP4X1

198. (No23) (HMR_0937No23)
   2.1786e-05 prot_P98187 [extracellular] + pmet_HMR_0937 [cytosol] -> 16(R)-HETE [cytosol] + H2O [cytosol] + NADP+ [cytosol]
   Genes: CYP4F8

199. (No24) (HMR_0937No24)
   1.177e-05 prot_P20813 [extracellular] + pmet_HMR_0937 [cytosol] -> 16(R)-HETE [cytosol] + H2O [cytosol] + NADP+ [cytosol]
   Genes: CYP2B6

200. (No25) (HMR_0937No25)
   2.1786e-05 prot_P24903 [extracellular] + pmet_HMR_0937 [cytosol] -> 16(R)-HETE [cytosol] + H2O [cytosol] + NADP+ [cytosol]
   Genes: CYP2F1

201. (No26) (HMR_0937No26)
   2.1786e-05 prot_Q16696 [extracellular] + pmet_HMR_0937 [cytosol] -> 16(R)-HETE [cytosol] + H2O [cytosol] + NADP+ [cytosol]
   Genes: CYP2A13

202. (No27) (HMR_0937No27)
   2.1786e-05 prot_P20853 [extracellular] + pmet_HMR_0937 [cytosol] -> 16(R)-HETE [cytosol] + H2O [cytosol] + NADP+ [cytosol]
   Genes: CYP2A7

203. (No28) (HMR_0937No28)
   1.177e-05 prot_P11509 [extracellular] + pmet_HMR_0937 [cytosol] -> 16(R)-HETE [cytosol] + H2O [cytosol] + NADP+ [cytosol]
   Genes: CYP2A6

204. (arm) (arm_HMR_0938)
   arachidonate + H+ + NADPH + O2 -> pmet_HMR_0938  (cytosol)
   Genes: CYP3A43 or CYP2D6 or CYP3A5 or CYP2C18 or CYP2E1 or CYP2J2 or CYP19A1 or CYP1B1 or CYP2C9 or CYP2C8 or CYP1A1 or CYP1A2 or CYP4B1 or CYP2U1 or CYP3A4 or CYP3A7 or CYP2C19 or CYP2S1 or CYP4F11 or CYP4Z1 or CYP4F12 or CYP4X1 or CYP4F8 or CYP2B6 or CYP2F1 or CYP2A13 or CYP2A7 or CYP2A6

205. (No1) (HMR_0938No1)
   2.1786e-05 prot_Q9HB55 [extracellular] + pmet_HMR_0938 [cytosol] -> 17-HETE [cytosol] + H2O [cytosol] + NADP+ [cytosol]
   Genes: CYP3A43

206. (No2) (HMR_0938No2)
   2.1786e-05 prot_P10635 [extracellular] + pmet_HMR_0938 [cytosol] -> 17-HETE [cytosol] + H2O [cytosol] + NADP+ [cytosol]
   Genes: CYP2D6

207. (No3) (HMR_0938No3)
   2.1786e-05 prot_P20815 [extracellular] + pmet_HMR_0938 [cytosol] -> 17-HETE [cytosol] + H2O [cytosol] + NADP+ [cytosol]
   Genes: CYP3A5

208. (No4) (HMR_0938No4)
   2.1786e-05 prot_P33260 [extracellular] + pmet_HMR_0938 [cytosol] -> 17-HETE [cytosol] + H2O [cytosol] + NADP+ [cytosol]
   Genes: CYP2C18

209. (No5) (HMR_0938No5)
   1.177e-05 prot_P05181 [extracellular] + pmet_HMR_0938 [cytosol] -> 17-HETE [cytosol] + H2O [cytosol] + NADP+ [cytosol]
   Genes: CYP2E1

210. (No6) (HMR_0938No6)
   2.1786e-05 prot_P51589 [extracellular] + pmet_HMR_0938 [cytosol] -> 17-HETE [cytosol] + H2O [cytosol] + NADP+ [cytosol]
   Genes: CYP2J2

211. (No7) (HMR_0938No7)
   5.3163e-06 prot_P11511 [extracellular] + pmet_HMR_0938 [cytosol] -> 17-HETE [cytosol] + H2O [cytosol] + NADP+ [cytosol]
   Genes: CYP19A1

212. (No8) (HMR_0938No8)
   2.1786e-05 prot_Q16678 [extracellular] + pmet_HMR_0938 [cytosol] -> 17-HETE [cytosol] + H2O [cytosol] + NADP+ [cytosol]
   Genes: CYP1B1